One subsystem of Path2Models BMID000000142599, a genome-scale metabolic model of Gluconacetobacter diazotrophicus (strain ATCC 49037 / DSM 5601 / PAl5): 33 reactions and 52 genes.
The model assigns no subsystems; reactions are grouped by the KEGG pathway of their KEGG reaction, so a group may be only a fragment of its pathway. Arrows are two-way because the pipeline did not curate directions.

reaction | equation | compartment | EC | gene rule | PMID
D-fructose-1,6-bisphosphate D-glyceraldehyde-3-phosphate-lyase (glycerone-phosphate-forming) | D-fructofuranose 1,6-bisphosphate(4-) ⇌ D-glyceraldehyde 3-phosphate + glycerone phosphate | intracellular | 4.1.2.13 | GDIA_RS07565 [Gdia_1516] or MetaCyc_GJPS_497_MONOMER or MetaCyc_GJPS_3892_MONOMER | -
Sedoheptulose-7-phosphate:D-glyceraldehyde-3-phosphate glycolaldehyde transferase | sedoheptulose 7-phosphate(2-) + D-glyceraldehyde 3-phosphate ⇌ D-xylulose 5-phosphate(2-) + D-ribose 5-phosphate | intracellular | 2.2.1.1 | GDIA_RS02615 [Gdia_0518] or GDIA_RS11635 [Gdia_2307] or tkt [Gdia_2348] or MetaCyc_GJPS_248_MONOMER or MetaCyc_GJPS_292_MONOMER or MetaCyc_GJPS_2341_MONOMER or MetaCyc_GJPS_3060_MONOMER or MetaCyc_GJPS_3061_MONOMER | -
ATP:D-ribose-5-phosphate diphosphotransferase | H(+) + AMP + 5-phosphoribosyl diphosphate ⇌ ATP + D-ribose 5-phosphate | intracellular | 2.7.6.1 | GDIA_RS05415 [Gdia_1089] or MetaCyc_GJPS_945_MONOMER | -
ATP:D-ribose 5-phosphotransferase | H(+) + ADP + D-ribose 5-phosphate ⇌ ATP + beta-D-ribose | intracellular | 2.7.1.15 | GDIA_RS04480 [Gdia_0909] or rbsK [Gdia_3196] | -
D-ribose-5-phosphate aldose-ketose-isomerase | D-ribulose 5-phosphate(2-) ⇌ D-ribose 5-phosphate | intracellular | 5.3.1.20, 5.3.1.6 | rpiA [Gdia_2355] or MetaCyc_GJPS_299_MONOMER | -
D-Ribose 1,5-phosphomutase | alpha-D-ribose 1-phosphate(2-) ⇌ D-ribose 5-phosphate | intracellular | 5.4.2.2, 5.4.2.7 | pgm [Gdia_3234] | -
D-Ribulose-5-phosphate 3-epimerase | D-xylulose 5-phosphate(2-) ⇌ D-ribulose 5-phosphate(2-) | intracellular | 5.1.3.1 | rpe [Gdia_0626] or MetaCyc_GJPS_2423_MONOMER | -
6-phospho-D-gluconate:NADP+ 2-oxidoreductase (decarboxylating) | CO(2) + D-ribulose 5-phosphate(2-) + NADPH ⇌ 6-phosphonatooxy-D-gluconate + NADP(+) | intracellular | 1.1.1.-, 1.1.1.44 | gnd [Gdia_2350] or MetaCyc_GJPS_294_MONOMER or MetaCyc_GJPS_2205_MONOMER | -
6-Phospho-D-glucono-1,5-lactone lactonohydrolase | H2O + 6-O-phosphono-D-glucono-1,5-lactone ⇌ H(+) + 6-phosphonatooxy-D-gluconate | intracellular | 3.1.1.31 | pgl [Gdia_2354] or MetaCyc_GJPS_298_MONOMER or MetaCyc_GJPS_1944_MONOMER | -
ATP:D-Gluconate 6-phosphotransferase | H(+) + 6-phosphonatooxy-D-gluconate + ADP ⇌ ATP + D-gluconate | intracellular | 2.7.1.12 | GDIA_RS11885 [Gdia_2356] or GDIA_RS16325 [Gdia_3252] or MetaCyc_GJPS_3169_MONOMER | -
D-Gluconate:(acceptor) 2-oxidoreductase | H(+) + D-gluconate + FAD ⇌ H(+) + FADH2 + 2-dehydro-D-gluconate | intracellular | 1.1.99.3 | GDIA_RS05795 [Gdia_1164] or GDIA_RS05800 [Gdia_1165] | -
D-gluconate:NADP+ 2-oxidoreductase | H(+) + 2-dehydro-D-gluconate + NADPH ⇌ D-gluconate + NADP(+) | intracellular | 1.1.1.215 | GDIA_RS05795 [Gdia_1164] or GDIA_RS05800 [Gdia_1165] or MetaCyc_GJPS_865_MONOMER or MetaCyc_GJPS_867_MONOMER or MetaCyc_GJPS_3491_MONOMER | -
D-Glucono-1,5-lactone lactonohydrolase | H2O + D-glucono-1,5-lactone ⇌ H(+) + D-gluconate | intracellular | 3.1.1.17 | - | -
D-glucose-6-phosphate:NADP+ 1-oxidoreductase | H(+) + 6-O-phosphono-D-glucono-1,5-lactone + NADPH ⇌ NADP(+) + beta-D-glucose 6-phosphate(2-) | intracellular | 1.1.1.49 | zwf [Gdia_2111] or zwf [Gdia_2351] or zwf [Gdia_3183] or MetaCyc_GJPS_295_MONOMER or MetaCyc_GJPS_1431_MONOMER or MetaCyc_GJPS_3232_MONOMER | -
alpha-D-Glucose 6-phosphate ketol-isomerase | alpha-D-glucose 6-phosphate(2-) ⇌ beta-D-glucose 6-phosphate(2-) | intracellular | 5.1.3.15, 5.3.1.9 | GDIA_RS11850 [Gdia_2349] | -
beta-D-Glucose:NADP+ 1-oxoreductase | H(+) + D-glucono-1,5-lactone + NADPH ⇌ beta-D-glucose + NADP(+) | intracellular | 1.1.1.119, 1.1.1.47 | GDIA_RS04135 [Gdia_0840] or MetaCyc_GJPS_2666_MONOMER | -
beta-D-Glucose:NAD+ 1-oxoreductase | H(+) + NADH(2-) + D-glucono-1,5-lactone ⇌ beta-D-glucose + NAD(+) | intracellular | 1.1.1.118, 1.1.1.47 | GDIA_RS04135 [Gdia_0840] | -
beta-D-Glucose:oxygen 1-oxidoreductase | beta-D-glucose + dioxygen ⇌ hydrogen peroxide + D-glucono-1,5-lactone | intracellular | 1.1.3.4, 1.1.3.5 | GDIA_RS04135 [Gdia_0840] | -
D-glucose:ubiquinone oxidoreductase | D-glucono-1,5-lactone + Ubiquinol ⇌ D-glucopyranose + Ubiquinone | intracellular | 1.1.5.2 | GDIA_RS07335 [Gdia_1469] or GDIA_RS12030 [Gdia_2382] or GDIA_RS15485 [Gdia_3089] | -
D-glucose:acceptor 1-oxidoreductase | AH2 + D-glucono-1,5-lactone ⇌ D-glucopyranose + an oxidized electron acceptor | intracellular | 1.1.99.10, 1.1.99.35 | GDIA_RS07335 [Gdia_1469] or GDIA_RS12030 [Gdia_2382] or GDIA_RS15485 [Gdia_3089] | -
D-glyceraldehyde 3-phosphate:NADP+ oxidoreductase | H2O + NADP(+) + D-glyceraldehyde 3-phosphate ⇌ 2 H(+) + 3-phospho-D-glycerate + NADPH | intracellular | 1.2.1.9 | MetaCyc_GJPS_2342_MONOMER | -
6-phospho-D-gluconate:NADP+ 2-oxidoreductase | H(+) + 6-phospho-2-dehydro-D-gluconate(3-) + NADPH ⇌ 6-phosphonatooxy-D-gluconate + NADP(+) | intracellular | 1.1.1.43 | MetaCyc_GJPS_3491_MONOMER | -
ATP:2-dehydro-D-gluconate 6-phosphate | H(+) + 6-phospho-2-dehydro-D-gluconate(3-) + ADP ⇌ ATP + 2-dehydro-D-gluconate | intracellular | 2.7.1.13 | MetaCyc_GJPS_367_MONOMER | -
D-Fructose 6-phosphate:D-glyceraldehyde-3-phosphate glycolaldehyde transferase | D-xylulose 5-phosphate(2-) + D-erythrose 4-phosphate(2-) ⇌ D-glyceraldehyde 3-phosphate + beta-D-fructofuranose 6-phosphate(2-) | intracellular | 2.2.1.1 | GDIA_RS02615 [Gdia_0518] or GDIA_RS11635 [Gdia_2307] or tkt [Gdia_2348] or MetaCyc_GJPS_248_MONOMER or MetaCyc_GJPS_292_MONOMER or MetaCyc_GJPS_2341_MONOMER or MetaCyc_GJPS_3060_MONOMER or MetaCyc_GJPS_3061_MONOMER | -
sedoheptulose-7-phosphate:D-glyceraldehyde-3-phosphate glyceronetransferase | D-erythrose 4-phosphate(2-) + beta-D-fructofuranose 6-phosphate(2-) ⇌ sedoheptulose 7-phosphate(2-) + D-glyceraldehyde 3-phosphate | intracellular | 2.2.1.2 | GDIA_RS11850 [Gdia_2349] or MetaCyc_GJPS_293_MONOMER | -
D-Xylulose 5-phosphate D-glyceraldehyde-3-phosphate-lyase (adding phosphate; acetyl-phosphate-forming) | H2O + acetyl phosphate(2-) + D-glyceraldehyde 3-phosphate ⇌ D-xylulose 5-phosphate(2-) + phosphate | intracellular | 4.1.2.22, 4.1.2.9 | GDIA_RS09170 [Gdia_1822] or MetaCyc_GJPS_1643_MONOMER | -
D-Fructose-1,6-bisphosphate 1-phosphohydrolase | H2O + D-fructofuranose 1,6-bisphosphate(4-) ⇌ beta-D-fructofuranose 6-phosphate(2-) + phosphate | intracellular | 3.1.3.11 | glpX [Gdia_2503] or MetaCyc_GJPS_1050_MONOMER | -
alpha-D-Glucose 6-phosphate ketol-isomerase | beta-D-fructofuranose 6-phosphate(2-) ⇌ alpha-D-glucose 6-phosphate(2-) | intracellular | 5.3.1.9 | GDIA_RS11850 [Gdia_2349] | -
ATP:D-fructose-6-phosphate 1-phosphotransferase | H(+) + D-fructofuranose 1,6-bisphosphate(4-) + ADP ⇌ ATP + beta-D-fructofuranose 6-phosphate(2-) | intracellular | 2.7.1.11 | glpX [Gdia_2503] | -
ADP:D-fructose-6-phosphate 1-phosphotransferase | H(+) + AMP + D-fructofuranose 1,6-bisphosphate(4-) ⇌ ADP + beta-D-fructofuranose 6-phosphate(2-) | intracellular | 2.7.1.146 | glpX [Gdia_2503] | -
R02750 | H(+) + 2-deoxy-D-ribofuranose 5-phosphate(2-) + ADP ⇌ ATP + Deoxyribose | intracellular | 2.7.1.15 | GDIA_RS04480 [Gdia_0909] or rbsK [Gdia_3196] | -
ATP:2-dehydro-3-deoxy-D-gluconate 6-phosphotransferase | H(+) + 2-dehydro-3-deoxy-6-phosphonato-D-gluconate(3-) + ADP ⇌ ATP + 2-dehydro-3-deoxy-D-gluconate | intracellular | 2.7.1.45 | MetaCyc_GJPS_367_MONOMER | -
ATP:(R)-glycerate 2-phosphotransferase | H(+) + 2-phospho-D-glycerate + ADP ⇌ D-glycerate + ATP | intracellular | 2.7.1.165, 2.7.1.31 | MetaCyc_GJPS_632_MONOMER | -

Subsystem: Pentose phosphate pathway